One subsystem of 2702.456 (emmamglass/bacterialvaginosis_interactions), a genome-scale metabolic model of Gardnerella vaginalis: 3 reactions and 4 genes.
The model file names no subsystems; reactions are grouped by the subsystem or pathway that their identifiers have in BiGG, VMH, KEGG or MetaCyc, so a group may be only a fragment of its pathway.
Gene identifiers with a prefix, such as vir:X953_15095, appear to be sequence matches in KEGG and can belong to other species.

1. Sulfatide sulfohydrolase, EC 3.1.6.1, 3.1.6.8
   Sulfatide + H2O ⇌ Sulfate + Cerebroside + H+  (cytosol)
   Genes: vir:X953_15095

2. R06099, EC 3.2.1.23
   LacCer + H2O ⇌ alpha-D-Galactose + Glucocerebroside  (cytosol)
   Genes: bbf:BBB_0459 or bbp:BBPR_0482 or stv:V470_03170

3. 3-oxosphinganine synthetase, EC 2.3.1.50
   L-Serine + H+ + Palmitoyl-CoA ⇌ 3-Dehydrosphinganine + CoA + CO2  (cytosol)

Genes: vir:X953_15095, bbf:BBB_0459, bbp:BBPR_0482, stv:V470_03170

Subsystem: Sphingolipid metabolism